Model Exported from COBRA Toolbox (hongzhonglu/yeast_GEM_multi_omics_analysis): tRNA metabolism
Organism: Saccharomyces cerevisiae S288C
31 reactions and 33 genes.

1. arginyl-tRNA synthetase
   ATP + L-arginine + tRNA(Arg) → AMP + Arg-tRNA(Arg) + diphosphate  (cytoplasm)
   Genes: MSR1 [YHR091C]

2. Asparaginyl-tRNA synthetase
   ATP + L-asparagine + tRNA(Asn) → AMP + Asn-tRNA(Asn) + diphosphate  (cytoplasm)
   Genes: DED81 [YHR019C]

3. Aspartyl-tRNA synthetase
   ATP + L-aspartate + tRNA(Asp) → AMP + Asp-tRNA(Asp) + diphosphate  (cytoplasm)
   Genes: DPS1 [YLL018C]

4. cysteinyl-tRNA synthetase
   ATP + L-cysteine + tRNA(Cys) → AMP + Cys-tRNA(Cys) + diphosphate  (cytoplasm)
   Genes: CRS1 [YNL247W]

5. glutaminyl-tRNA synthetase
   ATP + L-glutamine + tRNA(Gln) → AMP + diphosphate + Gln-tRNA(Gln)  (cytoplasm)
   Genes: GLN4 [YOR168W]

6. glutamyl-tRNA synthetase
   ATP + L-glutamate + tRNA(Glu) → AMP + diphosphate + Glu-tRNA(Glu)  (cytoplasm)
   Genes: GUS1 [YGL245W]

7. glutamyl-tRNA synthetase
   ATP + L-glutamate + tRNA(Glu) → AMP + diphosphate + Glu-tRNA(Glu)  (cytoplasm)
   Genes: MSE1 [YOL033W]

8. histidyl-tRNA synthetase
   ATP + L-histidine + tRNA(His) → AMP + diphosphate + His-tRNA(His)  (cytoplasm)
   Genes: HTS1 [YPR033C]

9. isoleucyl-tRNA synthetase
   ATP + L-isoleucine + tRNA(Ile) → AMP + diphosphate + Ile-tRNA(Ile)  (cytoplasm)
   Genes: ILS1 [YBL076C]

10. isoleucyl-tRNA synthetase
   ATP + L-isoleucine + tRNA(Ile) → AMP + diphosphate + Ile-tRNA(Ile)  (cytoplasm)
   Genes: ISM1 [YPL040C]

11. leucyl-tRNA synthetase
   ATP + L-leucine + tRNA(Leu) → AMP + diphosphate + Leu-tRNA(Leu)  (cytoplasm)
   Genes: CDC60 [YPL160W]

12. leucyl-tRNA synthetase
   ATP + L-leucine + tRNA(Leu) → AMP + diphosphate + Leu-tRNA(Leu)  (cytoplasm)
   Genes: NAM2 [YLR382C]

13. lysyl-tRNA synthetase
   ATP + L-lysine + tRNA(Lys) → AMP + diphosphate + Lys-tRNA(Lys)  (cytoplasm)
   Genes: KRS1 [YDR037W]

14. methionyl-tRNA synthetase
   ATP + L-methionine + tRNA(Met) → AMP + diphosphate + Met-tRNA(Met)  (cytoplasm)
   Genes: MES1 [YGR264C]

15. methionyl-tRNA synthetase
   ATP + L-methionine + tRNA(Met) → AMP + diphosphate + Met-tRNA(Met)  (cytoplasm)
   Genes: MSM1 [YGR171C]

16. methionyl-tRNA formyltransferase
   10-formyl-THF + Met-tRNA(Met) → fMet-tRNA(fMet) + H+ + THF  (cytoplasm)
   Genes: FMT1 [YBL013W]
   Note: alternative MetaNetX ID MNXR124973 (PR #220)

17. phenylalanyl-tRNA synthetase
   ATP + L-phenylalanine + tRNA(Phe) → AMP + diphosphate + Phe-tRNA(Phe)  (cytoplasm)
   Genes: FRS2 [YFL022C] and FRS1 [YLR060W]

18. phenylalanyl-tRNA synthetase
   ATP + L-phenylalanine + tRNA(Phe) → AMP + diphosphate + Phe-tRNA(Phe)  (cytoplasm)
   Genes: MSF1 [YPR047W]

19. prolyl-tRNA synthetase
   ATP + L-proline + tRNA(Pro) → AMP + diphosphate + Pro-tRNA(Pro)  (cytoplasm)
   Genes: YHR020W
   Note: model.S(601,719) curated (PR #222)

20. seryl-tRNA synthetase
   ATP + L-serine + tRNA(Ser) → AMP + diphosphate + Ser-tRNA(Ser)  (cytoplasm)
   Genes: SES1 [YDR023W] or DIA4 [YHR011W]

21. threonyl-tRNA synthetase
   ATP + L-threonine + tRNA(Thr) → AMP + diphosphate + Thr-tRNA(Thr)  (cytoplasm)
   Genes: THS1 [YIL078W]

22. threonyl-tRNA synthetase
   ATP + L-threonine + tRNA(Thr) → AMP + diphosphate + Thr-tRNA(Thr)  (cytoplasm)
   Genes: MST1 [YKL194C]

23. tryptophanyl-tRNA synthetase
   ATP + L-tryptophan + tRNA(Trp) → AMP + diphosphate + Trp-tRNA(Trp)  (cytoplasm)
   Genes: WRS1 [YOL097C]

24. valyl-tRNA synthetase
   ATP + L-valine + tRNA(Val) → AMP + diphosphate + Val-tRNA(Val)  (cytoplasm)
   Genes: VAS1 [YGR094W]

25. D-aminoacyl-tRNA deacylase (DTD) (EC 3.1.1.96) (D-tyrosyl-tRNA(Tyr) deacylase) (Gly-tRNA(Ala) deacylase) (EC 3.1.1.-)
   H2O + Glycyl-tRNA(Ala) ⇌ H+ + L-glycine + tRNA(Ala)  (cytoplasm)
   Genes: DTD1 [YDL219W]
   Note: added after new annotation (PR #142) | model.S(601,3584) curated (PR #222)

26. glycyl-tRNA synthetase
   ATP + L-glycine + tRNA(Gly) → AMP + diphosphate + Gly-tRNA(Gly)  (cytoplasm)
   Genes: GRS1 [YBR121C] or GRS2 [YPR081C]

27. alanyl-tRNA synthetase
   ATP + L-alanine + tRNA(Ala) → Ala-tRNA(Ala) + AMP + diphosphate  (cytoplasm)
   Genes: ALA1 [YOR335C]

28. D-aminoacyl-tRNA deacylase (DTD) (EC 3.1.1.96) (D-tyrosyl-tRNA(Tyr) deacylase) (Gly-tRNA(Ala) deacylase) (EC 3.1.1.-)
   H2O + D-tyrosyl-tRNA(Tyr) ⇌ H+ + tRNA(Tyr) + D-tyrosine  (cytoplasm)
   Genes: DTD1 [YDL219W]
   Note: added after new annotation (PR #142)

29. tyrosyl-tRNA synthetase
   ATP + L-tyrosine + tRNA(Tyr) → AMP + diphosphate + Tyr-tRNA(Tyr)  (cytoplasm)
   Genes: TYS1 [YGR185C]

30. arginyl-tRNA synthetase
   ATP + L-arginine + tRNA(Arg) → AMP + Arg-tRNA(Arg) + diphosphate  (cytoplasm)
   Genes: YDR341C

31. L-arginyl-tRNA(Arg):protein arginyltransferase
   Arg-tRNA(Arg) + generic protein ⇌ H+ + tRNA(Arg) + L-Arginyl-protein  (cytoplasm)
   Genes: ATE1 [YGL017W]
   Note: added after new annotation (PR #142)